alpha-Linolenic acid metabolism in Granulibacter bethesdensis (strain ATCC BAA-1260 / CGDNIH1)
Subsystem of Path2Models BMID000000140304, a genome-scale metabolic model of Granulibacter bethesdensis (strain ATCC BAA-1260 / CGDNIH1). It holds 1 reaction and 3 genes.
The model assigns no subsystems; reactions are grouped by the KEGG pathway of their KEGG reaction, so a group may be only a fragment of its pathway. Arrows are two-way because the pipeline did not curate directions.

reaction | equation | compartment | EC | gene rule | PMID
R07902 | H2O + jasmonoyl-CoA <-> H(+) + CoA + (+)-7-iso-jasmonate | intracellular | 3.1.2.20, 3.2.1.- | MetaCyc_GHON_340_MONOMER or MetaCyc_GHON_2236_MONOMER or MetaCyc_GHON_2416_MONOMER | -

Genes: MetaCyc_GHON_340_MONOMER, MetaCyc_GHON_2236_MONOMER, MetaCyc_GHON_2416_MONOMER